EMBL GEMs Enterobacter hormaechei subsp steigerwaltii DSM 16691: Alternate Carbon Metabolism
Organism: Enterobacter hormaechei subsp steigerwaltii DSM 16691
158 reactions and 171 genes.
The model file names no subsystems; reactions are grouped by the subsystem or pathway that their identifiers have in BiGG, VMH, KEGG or MetaCyc, so a group may be only a fragment of its pathway.

- H+ + NADH + 2-Dehydro-D-gluconate => D-Gluconate + NAD+ in the cytosol. 2-dehydro-D-gluconate reductase (NADH), encoded by WP_033486946.1.
- 5-Dehydro-D-gluconate + H+ + NADPH <=> D-Gluconate + NADP+ in the cytosol. 5-dehydro-D-gluconate reductase (EC 1.1.1.69), encoded by WP_033487539.1 or WP_069595705.1.
- ATP + D-Gluconate => 6-Phospho-D-gluconate + ADP + H+ in the cytosol. Gluconokinase (EC 2.7.1.12), encoded by WP_003861569.1.
- H+ + NADPH + 2-Dehydro-D-gluconate => D-Gluconate + NADP+ in the cytosol. 2-dehydro-D-gluconate reductase (NADPH) (EC 1.1.1.215), encoded by WP_033486946.1.
- H2O + 2-Hydroxyhepta-2-4-dienedioate => 2,4-Dihydroxyhept-2-enedioate in the cytosol. 2hh24dd hydratase, encoded by WP_015572593.1 or WP_032654232.1.
- 2,4-Dihydroxyhept-2-enedioate => Pyruvate + Succinic semialdehyde in the cytosol. 2,4-dihydroxyhept-2-ene-1,7-dioic acid aldolase (EC 4.1.2.52), encoded by WP_017383851.1 or (WP_023295037.1 and WP_033487707.1).
- 2-Dehydro-3-deoxy-D-galactonate 6-phosphate <=> Glyceraldehyde 3-phosphate + Pyruvate in the cytosol. 2-dehydro-3-deoxy-6-phosphogalactonate aldolase (EC 4.1.2.55), encoded by WP_023295663.1.
- D-Tagatose 1,6-biphosphate <=> Dihydroxyacetone phosphate + Glyceraldehyde 3-phosphate in the cytosol. Tagatose-bisphosphate aldolase (EC 4.1.2.40), encoded by WP_015569905.1 or (WP_032649636.1 and WP_032672044.1).
- L-Fuculose 1-phosphate <=> Dihydroxyacetone phosphate + L-Lactaldehyde in the cytosol. L-fuculose 1-phosphate aldolase (EC 4.1.2.17), encoded by WP_033486681.1.
- Glycerol 3-phosphate + NADP+ <=> Dihydroxyacetone phosphate + H+ + NADPH in the cytosol. Glycerol-3-phosphate dehydrogenase (NADP) (EC 1.1.1.94), encoded by gpsA [WP_006812398_1].
- L-Rhamnulose 1-phosphate <=> Dihydroxyacetone phosphate + L-Lactaldehyde in the cytosol. Rhamnulose-1-phosphate aldolase (EC 4.1.2.19), encoded by WP_015569930.1.
- H2O + L-Lactaldehyde + NAD+ => 2 H+ + L-Lactate + NADH in the cytosol. Lactaldehyde dehydrogenase (EC 1.2.1.22), encoded by WP_032103375.1 or WP_033487638.1 or WP_033488028.1 or WP_069595811.1.
- Methylisocitrate <=> Pyruvate + Succinate in the cytosol. Methylisocitrate lyase (EC 4.1.3.30), no gene assigned.
- D-Ribulose 5-phosphate <=> D-Arabinose 5-phosphate in the cytosol. Arabinose-5-phosphate isomerase (EC 5.3.1.13), encoded by kdsD [WP_003861853_1] or WP_015571677.1.
- 1,4-alpha-D-glucan => Maltohexaose in the cytosol. Alpha-amylase, encoded by WP_032671684.1.
- Maltose + Maltohexaose => D-Glucose + Maltoheptaose in the cytosol. Amylomaltase (maltohexaose) (EC 2.4.1.25), encoded by WP_033488064.1.
- D-Glucose <=> D-Fructose in the cytosol. Xylose isomerase (EC 5.3.1.5), encoded by xylA [WP_026080557_1].
- ATP + D-Fructose => ADP + D-Fructose 6-phosphate + H+ in the cytosol. Hexokinase (D-fructose:ATP) (EC 2.7.1.4), encoded by WP_017383156.1 or WP_032648360.1 or WP_062938441.1.
- Allulose 6-phosphate <=> D-Fructose 6-phosphate in the cytosol. Allulose 6-phosphate epimerase (EC 5.1.3, 5.1.3.-), encoded by WP_015570210.1.
- D-Fructose 6-phosphate + H2O => D-Fructose + Phosphate in the cytosol. D-fructose 6-phosphate phosphatase, encoded by WP_032671264.1.
- D-Mannitol 1-phosphate + NAD+ <=> D-Fructose 6-phosphate + H+ + NADH in the cytosol. Mannitol-1-phosphate 5-dehydrogenase (EC 1.1.1.17), encoded by WP_058689014.1.
- D-Mannose 6-phosphate <=> D-Fructose 6-phosphate in the cytosol. Mannose-6-phosphate isomerase (EC 5.3.1.8), encoded by WP_033487084.1 or WP_069595633.1.
- NAD+ + D-Sorbitol 6-phosphate <=> D-Fructose 6-phosphate + H+ + NADH in the cytosol. Sorbitol-6-phosphate dehydrogenase (EC 1.1.1.140), encoded by WP_017382786.1.
- H2O + Maltoheptaose => D-Glucose + Maltohexaose in the cytosol. Maltodextrin glucosidase (maltoheptaose) (EC 3.2.1.20), encoded by WP_069595672.1 or WP_094058354.1.
- H2O + Maltohexaose => D-Glucose + Maltopentaose in the cytosol. Maltodextrin glucosidase (maltohexaose) (EC 3.2.1.20), encoded by WP_069595672.1 or WP_094058354.1.
- Maltose + Maltopentaose => D-Glucose + Maltohexaose in the cytosol. Amylomaltase (maltopentaose) (EC 2.4.1.25), encoded by WP_033488064.1.
- Maltohexaose + Phosphate <=> D-Glucose 1-phosphate + Maltopentaose in the cytosol. Maltodextrin phosphorylase (maltohexaose) (EC 2.4.1.1), encoded by WP_033488065.1.
- Maltopentaose + Phosphate <=> D-Glucose 1-phosphate + Maltotetraose in the cytosol. Maltodextrin phosphorylase (maltopentaose) (EC 2.4.1.1), encoded by WP_033488065.1.
- Maltoheptaose + Phosphate <=> D-Glucose 1-phosphate + Maltohexaose in the cytosol. Maltodextrin phosphorylase (maltoheptaose) (EC 2.4.1.1), encoded by WP_033488065.1.
- D-Glucose 1-phosphate <=> D-Glucose 6-phosphate in the cytosol. Phosphoglucomutase (EC 5.4.2.5), encoded by WP_015571122.1 or WP_015571665.1 or WP_058686539.1 or WP_080276455.1.
- D-Glucose 6-phosphate + UDPglucose => H+ + Alpha,alpha'-Trehalose 6-phosphate + UDP in the cytosol. Alpha,alpha-trehalose-phosphate synthase (UDP-forming) (EC 2.4.1.15), encoded by WP_015570257.1.
- H2O + Alpha,alpha'-Trehalose 6-phosphate => D-Glucose 6-phosphate + D-Glucose in the cytosol. Trehalose-6-phosphate hydrolase (EC 3.2.1.93), encoded by WP_033487893.1.
- H2O + Alpha,alpha'-Trehalose 6-phosphate => Phosphate + Trehalose in the cytosol. Trehalose-phosphatase (EC 3.1.3.12), encoded by WP_015570257.1 or WP_033486793.1 or WP_033487673.1.
- Trehalose <=> Maltose in the cytosol. Maltose trehalose isomerase (EC 5.4.99.16), encoded by WP_033487617.1.
- Maltose + Maltotriose => D-Glucose + Maltotetraose in the cytosol. Amylomaltase (maltotriose) (EC 2.4.1.25), encoded by WP_033488064.1.
- Maltose + Maltotetraose => D-Glucose + Maltopentaose in the cytosol. Amylomaltase (maltotetraose) (EC 2.4.1.25), encoded by WP_033488064.1.
- H2O + Maltopentaose => D-Glucose + Maltotetraose in the cytosol. Maltodextrin glucosidase (maltopentaose) (EC 3.2.1.74), encoded by WP_069595672.1 or WP_094058354.1.
- H2O + Maltotetraose => D-Glucose + Maltotriose in the cytosol. Maltodextrin glucosidase (maltotetraose), encoded by WP_069595672.1 or WP_094058354.1.
- H2O + Maltotriose => D-Glucose + Maltose in the cytosol. Maltodextrin glucosidase (maltotriose) (EC 3.2.1.20), encoded by WP_069595672.1 or WP_094058354.1.
- H2O + Trehalose => 2 D-Glucose in the cytosol. Alpha,alpha-trehalase (EC 3.2.1.28), encoded by WP_015571511.1.
- Alpha-D-Galactose 1-phosphate + UDPglucose <=> D-Glucose 1-phosphate + UDPgalactose in the cytosol. UDPglucose--hexose-1-phosphate uridylyltransferase (EC 2.7.7.12), encoded by WP_017384954.1.
- UDPglucose <=> UDPgalactose in the cytosol. UDPglucose 4-epimerase (EC 5.1.3.2), encoded by WP_003858554.1.
- 1,4-alpha-D-glucan => Maltohexaose in the periplasm. Alpha-amylase (periplasm), encoded by WP_033488034.1.
- Arbutin 6-phosphate + H2O => D-Glucose 6-phosphate + Hydroquinone in the cytosol. Arbutin 6-phosphate glucohydrolase (EC 3.2.1.86), encoded by WP_017382891.1 or WP_033486353.1.
- N-acetylmuramate 6-phosphate + H2O => N-Acetyl-D-glucosamine 6-phosphate + D-Lactate in the cytosol. N-acetylmuramate 6-phosphate hydrolase (EC 4.2.1.126), encoded by WP_033487463.1.
- N-Acetyl-D-glucosamine 6-phosphate + H2O => Acetate + D-Glucosamine 6-phosphate in the cytosol. N-acetylglucosamine-6-phosphate deacetylase (EC 3.5.1.25), encoded by WP_032671309.1.
- D-Glucosamine 6-phosphate + H2O => D-Fructose 6-phosphate + Ammonium in the cytosol. Glucosamine-6-phosphate deaminase (EC 3.5.99.6), encoded by nagB [WP_003858663_1] or WP_033487750.1.
- N-Acetyl-D-mannosamine 6-phosphate <=> N-Acetyl-D-glucosamine 6-phosphate in the cytosol. N-acetylmannosamine 6-phosphate epimerase (EC 5.1.3.9), encoded by WP_033487593.1.
- N-Acetylneuraminate => N-Acetyl-D-mannosamine + Pyruvate in the cytosol. N-Acetylneuraminate lyase (EC 4.1.3.3), encoded by WP_069596043.1.
- N-Acetyl-D-mannosamine + ATP => N-Acetyl-D-mannosamine 6-phosphate + ADP + H+ in the cytosol. N-acetyl-D-mannosamine kinase (EC 2.7.1.60), encoded by WP_015571999.1.
- D-Glyceraldehyde + H+ + NADH <=> Glycerol + NAD+ in the cytosol. Alcohol dehydrogenase (glycerol) (EC 1.1.1.72), encoded by WP_017693450.1 or WP_033487978.1.
- Glycerol + NAD+ => Dihydroxyacetone + H+ + NADH in the cytosol. Glycerol dehydrogenase (EC 1.1.1.6), encoded by WP_033486422.1 or WP_058687692.1.
- ATP + Glycerol => ADP + Glycerol 3-phosphate + H+ in the cytosol. Glycerol kinase (EC 2.7.1.30), encoded by glpK [WP_006808669_1].
- Glycerol 3-phosphate + H2O => Glycerol + Phosphate in the cytosol. Glycerol-3-phosphatase (EC 3.1.3.21), encoded by WP_003861463.1 or WP_032671264.1.
- NAD+ + Butanol <=> Butanal + H+ + NADH in the cytosol. Alcohol dehydrogenase (butanol) (EC 1.1.1, 1.1.1.-), encoded by WP_033487978.1.
- Butanal + H2O + NAD+ => Butyrate (n-C4:0) + 2 H+ + NADH in the cytosol. Aldehyde dehydrogenase (butanal, NAD), encoded by WP_033487638.1.
- H2O + NAD+ + Phenylacetaldehyde <=> 2 H+ + NADH + Phenylacetic acid in the cytosol. Aldehyde dehydrogenase (phenylacetaldehyde, NAD) (EC 1.2.1.5), encoded by WP_045911706.1.
- ATP + CoA + Phenylacetic acid => AMP + Phenylacetyl-CoA + Diphosphate in the cytosol. Phenylacetate-CoA ligase (EC 6.2.1.30), encoded by WP_017384511.1.
- H+ + NADPH + O2 + Phenylacetyl-CoA => H2O + NADP+ + Ring 1,2-epoxyphenylacetyl-CoA in the cytosol. Ring 1,2-phenylacetyl-CoA epoxidase (NADPH), encoded by paaB [WP_003857353_1] and WP_033486768.1 and WP_033486769.1 and WP_045911827.1 and WP_069595802.1.
- Ring 1,2-epoxyphenylacetyl-CoA <=> 2-oxepin-2(3H)-ylideneacetyl-CoA in the cytosol. Ring 1,2-epoxyphenylacetyl-CoA isomerase (oxepin-CoA forming), encoded by WP_026094304.1.
- 2-oxepin-2(3H)-ylideneacetyl-CoA + 2 H2O + NADP+ => 3-oxo-5,6-dehydrosuberyl-CoA + 2 H+ + NADPH in the cytosol. Oxepin-CoA hydrolase/ 3-oxo-5,6-dehydrosuberyl-CoA semialdehyde dehydrogenase (NADP+), encoded by WP_069595801.1.
- 3-oxo-5,6-dehydrosuberyl-CoA + CoA => 2,3-dehydroadipyl-CoA + Acetyl-CoA in the cytosol. 3-oxo-5,6-dehydrosuberyl-CoA thiolase (EC 2.3.1.223), encoded by WP_026094304.1 and WP_045906725.1.
- 2,3-dehydroadipyl-CoA + H2O <=> (3S)-3-Hydroxyadipyl-CoA in the cytosol. 2,3-dehydroadipyl-CoA hydratase (EC 4.2.1.17), encoded by WP_017383453.1 or WP_033488038.1 or WP_063138376.1.
- (3S)-3-Hydroxyadipyl-CoA + NAD+ <=> H+ + NADH + 3-Oxoadipyl-CoA in the cytosol. 3-hydroxyadipyl-CoA dehydrogenase (NAD+) (EC 1.1.1.35), encoded by WP_032669969.1.
- Acetyl-CoA + Hexanoate (n-C6:0) => Acetate + Hexanoyl-CoA (n-C6:0CoA) in the cytosol. Acetyl-CoA:hexanoate-CoA transferase (EC 2.8.3.8), no gene assigned.
- H2O + NADP+ + Propanal => 2 H+ + NADPH + Propionate (n-C3:0) in the cytosol. Aldehyde dehydrogenase (propanal, NADP), encoded by WP_033487638.1 or WP_033488028.1.
- ATP + CoA + Propionate (n-C3:0) => ADP + Phosphate + Propanoyl-CoA in the cytosol. Acetate-CoA ligase (ADP-forming) (EC 6.2.1.13), encoded by WP_045907627.1.
- H2O + Oxaloacetate + Propanoyl-CoA => 2-Methylcitrate + CoA + H+ in the cytosol. 2-methylcitrate synthase (EC 2.3.3.5), no gene assigned.
- 2-Methylcitrate => Cis-2-Methylaconitate + H2O in the cytosol. 2-methylcitrate dehydratase (EC 4.2.1.79), no gene assigned.
- Cis-2-Methylaconitate + H2O <=> Methylisocitrate in the cytosol. 2-methylisocitrate dehydratase (EC 4.2.1.99), encoded by WP_017383766.1 or WP_017693321.1.
- Phosphate + Propanoyl-CoA => CoA + Propanoyl phosphate in the cytosol. Phosphate acetyltransferase (EC 2.3.1.8), encoded by WP_047636877.1.
- ADP + Propanoyl phosphate <=> ATP + Propionate (n-C3:0) in the cytosol. Propionate kinase (EC 2.7.2.15), encoded by WP_033486793.1 or WP_033487673.1.
- D-Allose + ATP => ADP + D-Allose 6-phosphate + H+ in the cytosol. Allose kinase (EC 2.7.1.55), encoded by WP_069595595.1.
- D-Allose 6-phosphate <=> Allulose 6-phosphate in the cytosol. Allose 6-phosphate isomerase (EC 5.3.1.6), encoded by WP_023295775.1.
- D-Altronate => 2-Dehydro-3-deoxy-D-gluconate + H2O in the cytosol. Altronate hydrolase (EC 4.2.1.7), encoded by WP_015571940.1.
- 2-Dehydro-3-deoxy-D-gluconate + ATP => 2-Dehydro-3-deoxy-D-gluconate 6-phosphate + ADP + H+ in the cytosol. 2-dehydro-3-deoxygluconokinase (EC 2.7.1.45), encoded by WP_017384186.1 or WP_033486945.1 or WP_062938441.1.
- D Arabinose <=> D-Ribulose in the cytosol. L-fucose isomerase (EC 5.3.1.3), encoded by WP_033487585.1 or WP_069595682.1.
- L-Arabinose <=> L-Ribulose in the cytosol. L-arabinose isomerase (EC 5.3.1.4), encoded by WP_058686584.1.
- ATP + L-Ribulose => ADP + H+ + L-Ribulose 5-phosphate in the cytosol. L-ribulokinase (L-ribulose) (EC 2.7.1.16), encoded by WP_032670576.1.
- L-Ribulose 5-phosphate <=> D-Xylulose 5-phosphate in the cytosol. L-ribulose-phosphate 4-epimerase (EC 5.1.3.4), encoded by WP_015572759.1 or WP_023295910.1 or WP_033487879.1.
- L-Arginine + H2O => L-Citrulline + Ammonium in the cytosol. Arginine deiminase (EC 3.5.3.6), encoded by WP_017383903.1.
- L-ascorbate-6-phosphate + H2O => 3-keto-L-gulonate-6-phosphate + H+ in the cytosol. L-ascorbate 6-phosphate lactonase (EC 3.1.1.-), encoded by WP_032671498.1.
- 3-keto-L-gulonate-6-phosphate + H+ => CO2 + L-Xylulose 5-phosphate in the cytosol. 3-keto-L-gulonate 6-phosphate decarboxylase (EC 4.1.1.85), encoded by WP_017694667.1 or WP_023295601.1.
- L-Xylulose 5-phosphate => L-Ribulose 5-phosphate in the cytosol. L-xylulose 5-phosphate 3-epimerase (EC 5.1.3.22), encoded by WP_033487878.1 or WP_033487879.1.
- H2O + 6pgg c => D-Glucose 6-phosphate + D-Glucose in the cytosol. 6-phospho-beta-glucosidase, encoded by WP_033486353.1.
- H2O + Cyclic diguanosine monophosphate => H+ + 5-Phosphoguanylyl(3->5)guanosine in the cytosol. 3,5-cyclic-nucleotide phosphodiesterase, encoded by WP_015572150.1 or WP_015572364.1 or WP_017693810.1 or WP_032672072.1 or WP_033488189.1 or WP_045340023.1.
- Cytidine + H2O => Cytosine + D-Ribose in the cytosol. Cytidine hydrolase (EC 3.2.2.8), encoded by WP_033486406.1.
- ATP + D-Ribose => ADP + H+ + Alpha-D-Ribose 5-phosphate in the cytosol. Ribokinase (EC 2.7.1.15), encoded by WP_026080563.1 or WP_033487053.1 or WP_033487528.1.
- Alpha-D-Ribose 1-phosphate <=> Alpha-D-Ribose 5-phosphate in the cytosol. Phosphopentomutase (EC 5.4.2, 5.4.2.2, 5.4.2.7), encoded by WP_003856540.1.
- H2O + Alpha-D-Ribose 5-phosphate => Phosphate + D-Ribose in the cytosol. Ribose 5-phosphate phosphatase, encoded by WP_032671264.1.
- Diacetylchitobiose-6-phosphate + H2O => N-Acetyl-D-glucosamine + N-Acetyl-D-glucosamine 6-phosphate in the cytosol. Diacetylchitobiose-6-phosphate hydrolase, encoded by WP_069595762.1.
- ATP + Deoxyribose => 2-Deoxy-D-ribose 5-phosphate + ADP + H+ in the cytosol. Deoxyribokinase (EC 2.7.1.15), encoded by WP_033487528.1.
- 2-Deoxy-D-ribose 5-phosphate => Acetaldehyde + Glyceraldehyde 3-phosphate in the cytosol. Deoxyribose-phosphate aldolase (EC 4.1.2.4), encoded by WP_024908264.1.
- Acetaldehyde + H2O + NAD+ => Acetate + 2 H+ + NADH in the cytosol. Aldehyde dehydrogenase (acetaldehyde, NAD) (EC 1.2.1.5), encoded by WP_033487638.1 or WP_033488028.1.
- Acetaldehyde + H2O + NADP+ => Acetate + 2 H+ + NADPH in the cytosol. Aldehyde dehydrogenase (acetaldehyde, NADP) (EC 1.2.1.5), encoded by WP_033487638.1 or WP_033488028.1.
- 2-Deoxy-D-ribose 1-phosphate <=> 2-Deoxy-D-ribose 5-phosphate in the cytosol. Phosphopentomutase 2 (deoxyribose) (EC 5.4.2.7), encoded by WP_003856540.1.
- D-tartrate => H2O + Oxaloacetate in the cytosol. D(-)-tartrate dehydratase (EC 4.2.1.81), encoded by queD [WP_006811776_1] or WP_015570656.1 or WP_023294966.1.
- Butanoyl-CoA + FAD + H2O + NAD+ => Acetoacetyl-CoA + FADH2 + H+ + NADH in the cytosol. Fatty acid oxidation (Butanoyl-CoA ), encoded by WP_032647334.1 and WP_033488038.1.
- L-Fucose <=> L-fuculose in the cytosol. L-fucose isomerase (EC 5.3.1.3), encoded by WP_069595682.1.
- ATP + L-fuculose => ADP + L-Fuculose 1-phosphate + H+ in the cytosol. L-fuculokinase (EC 2.7.1.51), encoded by WP_099047135.1.
- H2O + Sucrose 6-phosphate => D-Fructose + D-Glucose 6-phosphate in the cytosol. Beta-fructofuranosidase (EC 3.2.1.26), encoded by WP_032669857.1.
- ATP + D-Fructose 1-phosphate => ADP + D-Fructose 1,6-bisphosphate + H+ in the cytosol. Fructose-1-phosphate kinase (EC 2.7.1.56), encoded by fruK [WP_006811313_1].
- Glycerol 2-phosphate + H2O => Glycerol + Phosphate in the cytosol. Glycerol-2-phosphate phosphatase (EC 3.1.3.19), encoded by suhB [WP_003860668_1].
- Glycerol 2-phosphate + H2O => Glycerol + Phosphate in the periplasm. Glycerol 2-phosphate phosphatase (periplasmic) (EC 3.1.3.19), encoded by WP_017382626.1.
- D-Galactarate => 5-Dehydro-4-deoxy-D-glucarate + H2O in the cytosol. Galactarate dehydratase (EC 4.2.1.42), encoded by WP_032669108.1.
- 5-Dehydro-4-deoxy-D-glucarate => 2-Hydroxy-3-oxopropanoate + Pyruvate in the cytosol. 5-dehydro-4-deoxyglucarate aldolase (EC 4.1.2.20), encoded by WP_003862676.1.
- Hydroxypyruvate <=> 2-Hydroxy-3-oxopropanoate in the cytosol. Hydroxypyruvate isomerase (EC 5.3.1.22), encoded by WP_017383087.1.
- 2-Hydroxy-3-oxopropanoate + H+ + NADH <=> (R)-Glycerate + NAD+ in the cytosol. Tartronate semialdehyde reductase (EC 1.1.1.60), encoded by WP_015571956.1.
- L-Galactonate + NAD+ => H+ + NADH + D-Tagaturonate in the cytosol. L-galactonate oxidoreductase (EC 1.1.1.), no gene assigned.
- D-Galacturonate <=> D-Tagaturonate in the cytosol. Glucuronate isomerase (D-galacturonate) (EC 5.3.1.12), encoded by WP_017694288.1 or WP_069595800.1.
- D-Altronate + NAD+ <=> H+ + NADH + D-Tagaturonate in the cytosol. Tagaturonate reductase (EC 1.1.1.58), encoded by WP_058686658.1.
- D-Galactonate => 2-Dehydro-3-deoxy-D-galactonate + H2O in the cytosol. Galactonate dehydratase (EC 4.2.1.6), encoded by WP_003861103.1 or WP_023295663.1.
- 2-Dehydro-3-deoxy-D-galactonate + ATP => 2-Dehydro-3-deoxy-D-galactonate 6-phosphate + ADP + H+ in the cytosol. 2-dehydro-3-deoxygalactonokinase (EC 2.7.1.58), encoded by WP_003861107.1.
- Beta D-Galactose => D-Galactose in the periplasm. Aldose-1-epimerase (EC 5.1.3.3), encoded by WP_015571102.1 or WP_033486389.1.
- H2O + Melibiose => D-Galactose + D-Glucose in the cytosol. A-galactosidase (melibiose) (EC 3.2.1.22), encoded by WP_069595672.1 or WP_069596054.1 or WP_094058354.1.
- ATP + D-Galactose <=> ADP + Alpha-D-Galactose 1-phosphate + H+ in the cytosol. Galactokinase (EC 2.7.1.6), encoded by wcaK [WP_006811234_1] or WP_023324336.1.
- D-Glucarate => 5-Dehydro-4-deoxy-D-glucarate + H2O in the cytosol. Glucarate dehydratase (EC 4.2.1.40), encoded by WP_032619132.1 or WP_033487667.1.
- Galactitol 1-phosphate + NAD+ <=> H+ + NADH + D-Tagatose 6-phosphate in the cytosol. Galactitol-1-phosphate dehydrogenase (EC 1.1.1.251, 1.1.1.), encoded by WP_033486750.1.
- ATP + D-Tagatose 6-phosphate => ADP + H+ + D-Tagatose 1,6-biphosphate in the cytosol. Phosphofructokinase (EC 2.7.1.56), encoded by pfkA [WP_003862009_1] or fruK [WP_006811313_1] or WP_069595763.1 or (WP_032649636.1 and WP_032672044.1).
- D-Glucuronate <=> D-Fructuronate in the cytosol. Glucuronate isomerase (D-glucuronate) (EC 5.3.1.12), encoded by WP_017694288.1 or WP_069595800.1.
- D-Mannonate + NAD+ <=> D-Fructuronate + H+ + NADH in the cytosol. Mannonate oxidoreductase (EC 1.1.1.57), encoded by WP_033486751.1 or WP_033487354.1.
- H+ + Hydroxypyruvate + NADH => (R)-Glycerate + NAD+ in the cytosol. Hydroxypyruvate reductase (NADH) (EC 1.1.1.81), encoded by WP_032670148.1 or WP_033486946.1 or WP_033488089.1.
- H+ + Hydroxypyruvate + NADPH => (R)-Glycerate + NADP+ in the cytosol. Hydroxypyruvate reductase (NADPH) (EC 1.1.1.81), encoded by WP_032670148.1 or WP_033486946.1.
- Myo-Inositol + NADP+ <=> H+ + NADPH + 2-Inosose in the cytosol. Ketoinositol reductase, encoded by WP_033487444.1.
- H2O + Lactose => D-Galactose + D-Glucose in the cytosol. B-galactosidase (EC 3.2.1.23), encoded by WP_023304110.1 or WP_069595688.1.
- H2O + Lactose => D-Galactose + D-Glucose in the periplasm. B-galactosidase (EC 3.2.1.23), encoded by WP_023304110.1.
- L-Lyxose => L-Xylulose in the cytosol. Lyxose isomerase (EC 5.3.1.-), encoded by WP_023304643.1.
- ATP + L-Xylulose => ADP + H+ + L-Xylulose 5-phosphate in the cytosol. L-xylulokinase (EC 2.7.1.53), encoded by WP_032670576.1 or WP_033488033.1.
- D-Malate + NAD+ => CO2 + NADH + Pyruvate in the cytosol. Malate decarboxylating oxidoreductase (decarboxylating) (EC 1.1.1.83), no gene assigned.
- H2O + 2(alpha-D-Mannosyl-6-phosphate)-D-glycerate => (R)-Glycerate + D-Mannose 6-phosphate in the cytosol. 2-O-alpha-mannosyl-6-phosphate-D-glycerate hydrolase (EC 3.2.1.170), encoded by WP_033486394.1.
- H2O + D-Mannose 6-phosphate => D-Mannose + Phosphate in the cytosol. Mannose 6-phosphate phosphatase, encoded by WP_032671264.1.
- ATP + D-Mannose => ADP + H+ + D-Mannose 6-phosphate in the cytosol. Hexokinase (D-mannose:ATP) (EC 2.7.1.7), no gene assigned.
- D-Mannose 1-phosphate <=> D-Mannose 6-phosphate in the cytosol. Phosphomannomutase (EC 5.4.2.8), encoded by WP_069595924.1 or WP_069595926.1.
- Succinyl-CoA => (R)-Methylmalonyl-CoA in the cytosol. Methylmalonyl-CoA mutase (EC 5.4.99.2), encoded by WP_015572000.1.
- (R)-Methylmalonyl-CoA <=> (S)-Methylmalonyl-CoA in the cytosol. Methylmalonyl-CoA epimerase (EC 5.1.99.1), no gene assigned.
- H+ + (S)-Methylmalonyl-CoA => CO2 + Propanoyl-CoA in the cytosol. Methylmalonyl-CoA decarboxylase (EC 4.1.1.9), no gene assigned.
- D-Mannonate => 2-Dehydro-3-deoxy-D-gluconate + H2O in the cytosol. D-mannonate hydrolyase (EC 4.2.1.8), encoded by WP_033487353.1.
- 2-Oxobutanoate + CoA => Formate + Propanoyl-CoA in the cytosol. 2-Oxobutanoate formate lyase (EC 2.3.1.54), encoded by WP_003860727.1 or WP_033487675.1 or (WP_003858250.1 and WP_015570975.1) or (WP_003858250.1 and WP_033487675.1) or (WP_032671261.1 and WP_069595724.1) or (WP_003858250.1 and WP_003860727.1 and WP_015570975.1) or (WP_003858250.1 and WP_003860727.1 and WP_033487675.1).
- H2O + 2-Oxopent-4-enoate => 4-Hydroxy-2-oxopentanoate in the cytosol. 2-oxopent-4-enoate hydratase (EC 4.2.1.80), encoded by WP_015572593.1.
- 4-Hydroxy-2-oxopentanoate => Acetaldehyde + Pyruvate in the cytosol. 4-hydroxy-2-oxopentanoate aldolase (EC 4.1.3.39), no gene assigned.
- 2-Phosphoglycolate + H2O => Glycolate + Phosphate in the cytosol. Phosphoglycolate phosphatase (EC 3.1.3.18), encoded by WP_003857825.1 or WP_017384158.1.
- H2O + Alpha-D-Ribose 5-phosphate => Phosphate + D-Ribose in the periplasm. Ribose 5-phosphate phosphatase, encoded by WP_017382626.1.
- L-Rhamnose <=> L-Rhamnulose in the cytosol. L-rhamnose isomerase (EC 5.3.1.14), encoded by WP_023304643.1.
- ATP + L-Rhamnulose => ADP + H+ + L-Rhamnulose 1-phosphate in the cytosol. Rhamnulokinase (EC 2.7.1.5), encoded by WP_033487975.1.
- H2O + Sucrose => D-Fructose + D-Glucose in the cytosol. Sucrose hydrolyzing enzyme (EC 3.2.1.48), encoded by WP_032669857.1.
- ATP + D-Tagatose-1-phosphate => ADP + H+ + D-Tagatose 1,6-biphosphate in the cytosol. D Tagatose 1 phosphate kinase, encoded by WP_069595763.1.
- 2-Oxoglutarate + O2 + Taurine => Aminoacetaldehyde + CO2 + H+ + Sulfite + Succinate in the cytosol. Taurine dioxygenase (EC 1.14.11.17), encoded by WP_033487708.1.
- H2O + Trehalose => 2 D-Glucose in the periplasm. Alpha,alpha-trehalase (periplasm) (EC 3.2.1.28), encoded by WP_069595853.1.
- H2O + UDP-N-acetyl-D-galactosamine => N-Acetyl-D-galactosamine 1-phosphate + 2 H+ + UMP in the periplasm. UDP-N-acetyl-D-galactosamine pyrophosphohydrolase (periplasm) (EC 3.6.1.45), encoded by WP_063847769.1.
- N-Acetyl-D-galactosamine 1-phosphate + H2O => N-Acetyl-D-galactosamine + Phosphate in the periplasm. N-acetyl-D-galactosamine 1-phosphatase (periplasm) (EC 3.1.3.10), no gene assigned.
- H2O + UDP-N-acetyl-D-glucosamine => N-Acetyl-D-glucosamine 1-phosphate + 2 H+ + UMP in the periplasm. UDP-N-acetyl-D-glucosamine pyrophosphohydrolase (periplasm) (EC 3.6.1.45), encoded by WP_063847769.1.
- H2O + UDPgalactose => Alpha-D-Galactose 1-phosphate + 2 H+ + UMP in the periplasm. UDPgalactose pyrophosphohydrolase (EC 3.6.1.45), encoded by WP_063847769.1.
- Alpha-D-Galactose 1-phosphate + H2O => D-Galactose + Phosphate in the periplasm. D-galactose 1-phosphatase (EC 3.1.3.94), encoded by WP_017693667.1.
- H2O + UDPglucose => D-Glucose 1-phosphate + 2 H+ + UMP in the periplasm. UDPglucose pyrophosphohydrolase (EC 3.6.1.9), encoded by WP_063847769.1.
- H2O + UDP-D-glucuronate => D-Glucuronate 1-phosphate + 2 H+ + UMP in the periplasm. UDP-D-glucuronate pyrophosphohydrolase (periplasm), encoded by WP_063847769.1.
- H2O + Uridine => D-Ribose + Uracil in the cytosol. Uridine hydrolase (EC 3.2.2.3), encoded by WP_033486406.1.
- D-Xylose <=> D-Xylulose in the cytosol. Xylose isomerase (EC 5.3.1.5), encoded by xylA [WP_026080557_1].
- ATP + D-Xylulose => ADP + H+ + D-Xylulose 5-phosphate in the cytosol. Xylulokinase (EC 2.7.1.17), encoded by WP_015572354.1 or WP_032669007.1 or WP_032670576.1 or WP_069596039.1.